One subsystem of soybeangeorge (diCenzo-Lab/011_2023_Soybean_FBA), a genome-scale metabolic model of an organism or community that the file does not name: 5 reactions and 1 gene.
The model file names no subsystems; reactions are grouped by the subsystem or pathway that their identifiers have in BiGG, VMH, KEGG or MetaCyc, so a group may be only a fragment of its pathway.

- UDP-α-D-glucose + cyanidin-3-O-β-D-glucoside => H+ + UDP + cyanidin 3,5-di-O-β-D-glucoside in the cytosol. RXN-8169, no gene assigned.
- 4-coumaryl-CoA + cyanidin 3,5-di-O-β-D-glucoside => CoA + shisonin in the cytosol. RXN-8170, encoded by GN7V-66780.
- malonyl-CoA + shisonin => CoA + malonylshisonin in the cytosol. malonyl-CoA:cyanidin-3-O-(6-caffeoyl-beta-D-glucoside)-5-O-beta-D-, no gene assigned.
- 4-coumaryl-CoA + cyanidin-3-O-β-D-glucoside => CoA + cyanidin 3-(p-coumaroyl)-glucoside in the cytosol. rxn07111, encoded by GN7V-66780.
- UDP-α-D-glucose + cyanidin 3-(p-coumaroyl)-glucoside => H+ + UDP + shisonin in the cytosol. RXN-8205, no gene assigned.

Subsystem: shisonin biosynthesis